PRPP synthesis in an organism or community that the file does not name
Subsystem of Model Exported from COBRA Toolbox (emilpaulitz/PCM), a genome-scale metabolic model of an organism or community that the file does not name. It holds 4 reactions and 4 genes.

- Adenosine 5-triphosphate + D-Ribose 5-phosphate => Adenosine 5-monophosphate + H+, proton + 5-Phosphoribosyl 1-pyrophosphate in the chloroplast. R5P diphosphokinase (EC 2.7.6.1), encoded by ATZin9_1G19610.
- Adenosine 5-triphosphate + D-Ribose 5-phosphate => Adenosine 5-monophosphate + H+, proton + 5-Phosphoribosyl 1-pyrophosphate in the chloroplast. R5P diphosphokinase (EC 2.7.6.1), encoded by ATZin9_1G38710.
- Adenosine 5-triphosphate + D-Ribose 5-phosphate => Adenosine 5-monophosphate + H+, proton + 5-Phosphoribosyl 1-pyrophosphate in the chloroplast. R5P diphosphokinase (EC 2.7.6.1), encoded by ATZin9_2G35600.
- Adenosine 5-triphosphate + D-Ribose 5-phosphate => Adenosine 5-monophosphate + H+, proton + 5-Phosphoribosyl 1-pyrophosphate in the chloroplast. R5P diphosphokinase (EC 2.7.6.1), encoded by ATZin9_2G44610.

Genes: ATZin9_1G19610, ATZin9_1G38710, ATZin9_2G35600, ATZin9_2G44610